# Cardiolipin Biosynthesis CL(i-13:0/15:0/16:0/19:0) (SMP0680032)

Organism: Rattus norvegicus
Category: Metabolite Pathway / Metabolic
Propagated by homology from SMP0232650

## Description
Cardiolipin (CL) is an important component of the inner mitochondrial membrane where it constitutes about 20% of the total lipid composition. It is essential for the optimal function of numerous enzymes that are involved in mitochondrial energy metabolism (Wikipedia). Cardiolipin biosynthesis occurs mainly in the mitochondria, but there also exists an alternative synthesis route for CDP-diacylglycerol that takes place in the endoplasmic reticulum. This second route may supplement this pathway. All membrane-localized enzymes are coloured dark green in the image. First, dihydroxyacetone phosphate (or glycerone phosphate) from glycolysis is used by the cytosolic enzyme glycerol-3-phosphate dehydrogenase [NAD(+)] to synthesize sn-glycerol 3-phosphate. Second, the mitochondrial outer membrane enzyme glycerol-3-phosphate acyltransferase esterifies an acyl-group to the sn-1 position of sn-glycerol 3-phosphate to form 1-acyl-sn-glycerol 3-phosphate (lysophosphatidic acid or LPA). Third, the enzyme 1-acyl-sn-glycerol-3-phosphate acyltransferase converts LPA into phosphatidic acid (PA or 1,2-diacyl-sn-glycerol 3-phosphate) by esterifying an acyl-group to the sn-2 position of the glycerol backbone. PA is then transferred to the inner mitochondrial membrane to continue cardiolipin synthesis. Fourth, magnesium-dependent phosphatidate cytidylyltransferase catalyzes the conversion of PA into CDP-diacylglycerol. Fifth, CDP-diacylglycerol--glycerol-3-phosphate 3-phosphatidyltransferase synthesizes phosphatidylglycerophosphate (PGP). Sixth, phosphatidylglycerophosphatase and protein-tyrosine phosphatase dephosphorylates PGP to form phosphatidylglycerol (PG). Last, cardiolipin synthase catalyzes the synthesis of cardiolipin by transferring a phosphatidyl group from a second CDP-diacylglycerol to PG. It requires a divalent metal cation cofactor.

## References
PMID 15057822, PMID 22673903, PMID 15489334, PMID 15632090